# Cardiolipin Biosynthesis CL(a-13:0/i-16:0/i-17:0/a-21:0) (SMP0046746, PW047652)

Organism: Homo sapiens
Category: Disease

## Summary
Cardiolipin (CL) is an important component of the inner mitochondrial membrane where it constitutes about 20% of the total lipid composition. It is essential for the optimal function of numerous enzymes that are involved in mitochondrial energy metabolism. (Wikipedia) Cardiolipin biosynthesis occurs mainly in the mitochondria, but there also exists an alternative synthesis route for CDP-diacylglycerol that takes place in the endoplasmic reticulum. This second route may supplement this pathway. All membrane-localized enzymes are coloured dark green in the image. First, dihydroxyacetone phosphate (or glycerone phosphate) from glycolysis is used by the cytosolic enzyme glycerol-3-phosphate dehydrogenase [NAD(+)] to synthesize sn-glycerol 3-phosphate. Second, the mitochondrial outer membrane enzyme glycerol-3-phosphate acyltransferase esterifies an acyl-group to the sn-1 position of sn-glycerol 3-phosphate to form 1-acyl-sn-glycerol 3-phosphate (lysophosphatidic acid or LPA). Third, the enzyme 1-acyl-sn-glycerol-3-phosphate acyltransferase converts LPA into phosphatidic acid (PA or 1,2-diacyl-sn-glycerol 3-phosphate) by esterifying an acyl-group to the sn-2 position of the glycerol backbone. PA is then transferred to the inner mitochondrial membrane to continue cardiolipin synthesis. Fourth, magnesium-dependent phosphatidate cytidylyltransferase catalyzes the conversion of PA into CDP-diacylglycerol. Fifth, CDP-diacylglycerol--glycerol-3-phosphate 3-phosphatidyltransferase synthesizes phosphatidylglycerophosphate (PGP). Sixth, phosphatidylglycerophosphatase and protein-tyrosine phosphatase dephosphorylates PGP to form phosphatidylglycerol (PG). Last, cardiolipin synthase catalyzes the synthesis of cardiolipin by transferring a phosphatidyl group from a second CDP-diacylglycerol to PG. It requires a divalent metal cation cofactor. Newly synthesized cardiolipins undergo remodeling, a process carried out by the enzyme tafazzin. A mutated tafazzin gene disrupts this post-synthetic remodeling and causes Barth syndrome (BTHS), an X-linked human disease (PMID: 16973164). BTHS patients seem to lack acyl specificity and consequently, many potential cardiolipin species can exist (PMID: 16226238).

## Reactions and transport
1. NADH + Dihydroxyacetone phosphate + Hydrogen Ion => NAD + Glycerol 3-phosphate; catalysed by Glycerol-3-phosphate dehydrogenase [NAD(+)], cytoplasmic (GPD1)
2. Anteisotridecanoyl-CoA + Glycerol 3-phosphate => Coenzyme A + LPA(a-13:0/0:0); catalysed by Glycerol-3-phosphate acyltransferase 1, mitochondrial (GPAM)
3. Isohexadecanoyl-CoA + LPA(a-13:0/0:0) => Coenzyme A + PA(a-13:0/i-16:0); catalysed by 1-acyl-sn-glycerol-3-phosphate acyltransferase epsilon (AGPAT5)
4. Cytidine triphosphate + PA(a-13:0/i-16:0) => CDP-DG(a-13:0/i-16:0) + Pyrophosphate; catalysed by Phosphatidate cytidylyltransferase 2 (CDS2); EC 2.7.7.41
5. CDP-DG(a-13:0/i-16:0) + Glycerol 3-phosphate => Cytidine monophosphate + PGP(a-13:0/i-16:0); catalysed by CDP-diacylglycerol--glycerol-3-phosphate 3-phosphatidyltransferase, mitochondrial (PGS1); EC 2.7.8.5
6. Water + PGP(a-13:0/i-16:0) => Phosphate + PG(a-13:0/i-16:0); catalysed by Phosphatidylglycerophosphatase and protein-tyrosine phosphatase 1 (PTPMT1)
7. CDP-DG(i-17:0/a-21:0) + PG(a-13:0/i-16:0) => CL(a-13:0/i-16:0/i-17:0/a-21:0) + Cytidine monophosphate; catalysed by Cardiolipin synthase (CRLS1)

## Linked pathways
Glycolysis via Dihydroxyacetone phosphate

## Proteins
Phosphatidate cytidylyltransferase 2 (CDS2, O95674); Cardiolipin synthase (CRLS1, Q9UJA2); CDP-diacylglycerol--glycerol-3-phosphate 3-phosphatidyltransferase, mitochondrial (PGS1, Q32NB8); Glycerol-3-phosphate acyltransferase 1, mitochondrial (GPAM, Q9HCL2); Glycerol-3-phosphate dehydrogenase [NAD(+)], cytoplasmic (GPD1, P21695); Phosphatidylglycerophosphatase and protein-tyrosine phosphatase 1 (PTPMT1, Q8WUK0); 1-acyl-sn-glycerol-3-phosphate acyltransferase epsilon (AGPAT5, Q9NUQ2)

## Metabolites
Anteisotridecanoyl-CoA; CDP-DG(a-13:0/i-16:0); CDP-DG(i-17:0/a-21:0); CL(a-13:0/i-16:0/i-17:0/a-21:0); Coenzyme A; Cytidine monophosphate; Cytidine triphosphate; Dihydroxyacetone phosphate; Glycerol 3-phosphate; Hydrogen Ion; Isohexadecanoyl-CoA; LPA(a-13:0/0:0); NAD; NADH; PA(a-13:0/i-16:0); PG(a-13:0/i-16:0); PGP(a-13:0/i-16:0); Phosphate; Pyrophosphate; Water

## References
PMID 16678169, PMID 21173190, PMID 22409430, PMID 18238778, PMID 16460752, PMID 24549054, PMID 7772607, PMID 14702039, PMID 17974005